Pathway: Degradation of flavonoids - Massilia sp. YMA4
KEGG pathway masy00946
Organism: Massilia sp. YMA4 (Prokaryotes > Bacteria > Betaproteobacteria > Massilia)
Genes are placed on KEGG's reference pathway by orthology. The organism may not use every step.
Class: Metabolism > Biosynthesis of other secondary metabolites

Flavonoids are polyphenolic compounds with the C6-C3-C6 skeleton structure. Natural flavonoids, including their O-glycoside and C-glycoside forms, are synthesized as plant secondary metabolites and thus ubiquitously found in foods of plant origin. Because of the potential health benefits of dietary flavonoids, there has been much interest in characterizing the involvement of gut microbiome and identifying key metabolites and their interactions. For example, equol metabolized from soy products is known to have estrogenic activity.

Reactions:
- Daidzin => Daidzein. Daidzin + H2O <=> Daidzein + beta-D-Glucose (R13051, EC 3.2.1.21). Catalysed by beta-glucosidase: DPH57_02900, DPH57_12575, DPH57_18280; beta-glucosidase: DPH57_07515, DPH57_18285, DPH57_25815.
- Genistin => Genistein. Genistin + H2O <=> Genistein + beta-D-Glucose (R13052, EC 3.2.1.21). Catalysed by beta-glucosidase: DPH57_02900, DPH57_12575, DPH57_18280; beta-glucosidase: DPH57_07515, DPH57_18285, DPH57_25815.
- Isoquercitrin => Quercetin. Isoquercitrin + H2O <=> Quercetin + beta-D-Glucose (R13065, EC 3.2.1.21). Catalysed by beta-glucosidase: DPH57_02900, DPH57_12575, DPH57_18280; beta-glucosidase: DPH57_07515, DPH57_18285, DPH57_25815.
- Naringenin 7-O-beta-D-glucoside => Naringenin. Naringenin 7-O-beta-D-glucoside + H2O <=> Naringenin + beta-D-Glucose (R13081, EC 3.2.1.21). Catalysed by beta-glucosidase: DPH57_02900, DPH57_12575, DPH57_18280; beta-glucosidase: DPH57_07515, DPH57_18285, DPH57_25815.
